bigg_iLJ478-sbml3 (dengxiao01/model_contorl): Intracellular source/sink
Organism: Thermotoga maritima MSB8
6 reactions.
The model file names no subsystems; reactions are grouped by the subsystem or pathway that their identifiers have in BiGG, VMH, KEGG or MetaCyc, so a group may be only a fragment of its pathway.

- Na(+) [extracellular region] → Na(+) [cytoplasm]. mnxr101804c2c3 (EC 7.2.4.5), no gene assigned.
Boundary reactions, extracellular region, both ways: Na(+).
Boundary reactions, extracellular region, leaves the system: L-threonine; L-valine; xanthine.
Boundary reactions, cytoplasm, both ways: apo-ACP.